Path2Models BMID000000141892: Peptidoglycan biosynthesis
Organism: Buchnera aphidicola subsp. Acyrthosiphon pisum (strain Tuc7)
12 reactions and 16 genes.
The model assigns no subsystems; reactions are grouped by the KEGG pathway of their KEGG reaction, so a group may be only a fragment of its pathway. Arrows are two-way because the pipeline did not curate directions.

1. undecaprenyl-diphosphate phosphohydrolase (MNXR56541_i), EC 3.6.1.27
   H2O + Undecaprenyl diphosphate <-> H(+) + ditrans,octacis-undecaprenyl phosphate + phosphate  (intracellular)
   Genes: BUAPTUC7_062

2. UDPMurAc(oyl-L-Ala-D-gamma-Glu-L-Lys-D-Ala-D-Ala):undecaprenyl-phosphate phospho-N-acetylmuramoyl-pentapeptide-transferase (MNXR59903_i), EC 2.7.8.13
   undecaprenyldiphosphonato-N-acetylmuramoyl-L-alanyl-D-gamma-glutamyl-L-lysyl-D-alanyl-D-alanine + UMP(2-) <-> UDP-N-acetyl-alpha-D-muramoyl-L-alanyl-gamma-D-glutamyl-L-lysyl-D-alanyl-D-alanine + ditrans,octacis-undecaprenyl phosphate  (intracellular)
   Genes: BUAPTUC7_217

3. UDP-N-acetylmuramoyl-L-alanyl-gamma-D-glutamyl-meso-2,6-diaminopimeloyl-D-alanyl-D-alanine:undecaprenyl-phosphate phospho-N-acetylmuramoyl-pentapeptide-transferase (MNXR36199_i), EC 2.7.8.13
   UDP-N-acetylmuramoyl-L-alanyl-D-glutamyl-6-carboxy-L-lysyl-D-alanyl-D-alanine + ditrans,octacis-undecaprenyl phosphate <-> N-acetylmuramoyl-L-alanyl-D-glutamyl-meso-2,6-diaminopimelyl-D-alanyl-D-alanine-diphosphoundecaprenol + UMP(2-)  (intracellular)
   Genes: BUAPTUC7_217 or MetaCyc_BU219_MONOMER

4. UDP-N-acetyl-D-glucosamine:undecaprenyl-diphospho-N-acetylmuramoyl-L-alanyl-gamma-D-glutamyl-meso-2,6-diaminopimeloyl-D-alanyl-D-alanine 4-beta-N-acetylglucosaminlytransferase (MNXR55985_i), EC 2.4.1.227
   H(+) + N-acetylmuramoyl-L-alanyl-D-glutamyl-meso-2,6-diaminopimelyl-D-alanyl-D-alanine-diphosphoundecaprenyl-N-acetylglucosamine + UDP <-> N-acetylmuramoyl-L-alanyl-D-glutamyl-meso-2,6-diaminopimelyl-D-alanyl-D-alanine-diphosphoundecaprenol + UDP-N-acetyl-alpha-D-glucosamine(2-)  (intracellular)
   Genes: BUAPTUC7_214 or MetaCyc_BU216_MONOMER

5. Phosphoenolpyruvate:UDP-N-acetyl-D-glucosamine 1-carboxyvinyl-transferase (MNXR55980_i), EC 2.5.1.7
   UDP-N-acetyl-alpha-D-glucosamine(2-) + phosphoenolpyruvate <-> UDP-N-acetyl-3-O-(1-carboxylatovinyl)-alpha-D-glucosamine + phosphate  (intracellular)
   Genes: BUAPTUC7_380 or MetaCyc_BU386_MONOMER

6. UDP-N-acetylmuramate:NADP+ oxidoreductase (MNXR56251_i), EC 1.1.1.158
   H(+) + NADH(2-) + UDP-N-acetyl-3-O-(1-carboxylatovinyl)-alpha-D-glucosamine <-> UDP-N-acetyl-alpha-D-muramate + NAD(+)  (intracellular)
   Genes: BUAPTUC7_045

7. UDP-N-acetylmuramate:L-alanine ligase (ADP-forming) (MNXR55986_i), EC 6.3.2.8
   H(+) + UDP-N-acetylmuramoyl-L-alaninate(3-) + ADP + phosphate <-> ATP + L-alanine zwitterion + UDP-N-acetyl-alpha-D-muramate  (intracellular)
   Genes: BUAPTUC7_213 or MetaCyc_BU215_MONOMER

8. UDP-N-acetylmuramate:NADP+ oxidoreductase (MNXR55988_i), EC 1.1.1.158
   H(+) + UDP-N-acetyl-3-O-(1-carboxylatovinyl)-alpha-D-glucosamine + NADPH <-> NADP(+) + UDP-N-acetyl-alpha-D-muramate  (intracellular)
   Genes: BUAPTUC7_045 or MetaCyc_BU045_MONOMER

9. UDP-N-acetyl-D-glucosamine:N-acetyl-alpha-D-muramyl(oyl-L-Ala-gamma-D-Glu-L-Lys-D-Ala-D-Ala)-diphosphoundecaprenol 4-beta-N-acetylglucosaminlytransferase (MNXR55984_i), EC 2.4.1.227
   H(+) + undecaprenyldiphosphonato-N-acetyl-(N-acetylglucosaminyl)muramoyl-L-alanyl-gamma-D-glutamyl-L-lysyl-D-alanyl-D-alanine + UDP <-> undecaprenyldiphosphonato-N-acetylmuramoyl-L-alanyl-D-gamma-glutamyl-L-lysyl-D-alanyl-D-alanine + UDP-N-acetyl-alpha-D-glucosamine(2-)  (intracellular)
   Genes: BUAPTUC7_214

10. UDP-N-acetylmuramoyl-L-alanyl-D-glutamyl-meso-2,6-diaminoheptanedioate:D-alanyl-D-alanine ligase(ADP-forming) (MNXR5251_i), EC 6.3.2.10, 6.3.2.15
   H(+) + UDP-N-acetylmuramoyl-L-alanyl-D-glutamyl-6-carboxy-L-lysyl-D-alanyl-D-alanine + ADP + phosphate <-> UDP-N-acetylmuramoyl-L-alanyl-D-gamma-glutamyl-meso-2,6-diaminoheptanedioate(4-) + ATP + D-alanyl-D-alanine  (intracellular)
   Genes: MetaCyc_BU220_MONOMER

11. UDP-N-acetylmuramoyl-L-alanyl-D-glutamate:(L)-meso-2,6-diaminoheptanedioate gamma-ligase (ADP-forming) (MNXR5186_i), EC 6.3.2.13
   H(+) + UDP-N-acetylmuramoyl-L-alanyl-D-gamma-glutamyl-meso-2,6-diaminoheptanedioate(4-) + ADP + phosphate <-> ATP + meso-2,6-diaminopimelic acid dizwitterion + UDP-N-acetylmuramoyl-L-alanyl-D-glutamate(4-)  (intracellular)
   Genes: BUAPTUC7_219 or MetaCyc_BU221_MONOMER

12. UDP-N-acetylmuramoyl-L-alanine:D-glutamate ligase(ADP-forming) (MNXR5205_i), EC 6.3.2.9
   H(+) + ADP + phosphate + UDP-N-acetylmuramoyl-L-alanyl-D-glutamate(4-) <-> UDP-N-acetylmuramoyl-L-alaninate(3-) + ATP + D-glutamate  (intracellular)
   Genes: BUAPTUC7_216 or MetaCyc_BU218_MONOMER